One subsystem of SRR9205995.asm1 (Gibbons-Lab/2021_microbiome_course_data), a genome-scale metabolic model of an organism or community that the file does not name: 43 reactions and 22 genes.
The model file names no subsystems; reactions are grouped by the subsystem or pathway that their identifiers have in BiGG, VMH, KEGG or MetaCyc, so a group may be only a fragment of its pathway.

- (R)-3-Hydroxyoctanoyl-[acyl-carrier protein] → H2O + Trans-Oct-2-enoyl-[acyl-carrier protein] in the cytosol. 3-hydroxyacyl-[acyl-carrier-protein] dehydratase (n-C8:0) (EC 2.3.1.-, 2.3.1.85, 2.3.1.86, 4.2.1.58, 4.2.1.59, 4.2.1.61), encoded by k141_50_134.
- H+ + Nicotinamide adenine dinucleotide - reduced + Trans-Oct-2-enoyl-[acyl-carrier protein] → Nicotinamide adenine dinucleotide + Octanoyl-ACP (n-C8:0ACP) in the cytosol. Enoyl-[acyl-carrier-protein] reductase (NADH) (n-C8:0) (EC 2.3.1.-), encoded by k141_38_81.
- H2O + Octanoyl-ACP (n-C8:0ACP) → Acyl carrier protein + H+ + Octanoate (n-C8:0) in the cytosol. Fatty-acyl-ACP hydrolase (EC 3.1.2.21), no gene assigned.
- Acyl carrier protein + ATP + Tetradecenoate (n-C14:1) → AMP + Diphosphate + Cis-tetradec-7-enoyl-[acyl-carrier protein] (n-C14:1) in the cytosol. Acyl-[acyl-carrier-protein] synthetase  (n-C14:1) (EC 6.2.1.20), encoded by k141_38_3 or (k141_38_3 and k141_8_5).
- Acyl carrier protein + ATP + Hexadecenoate (n-C16:1) → AMP + Cis-hexadec-9-enoyl-[acyl-carrier protein] (n-C16:1) + Diphosphate in the cytosol. Acyl-[acyl-carrier-protein] synthetase  (n-C16:1), encoded by k141_38_3 or (k141_38_3 and k141_8_5).
- Acyl carrier protein + ATP + Dodecanoate (n-C12:0) → AMP + Dodecanoyl-ACP (n-C12:0ACP) + Diphosphate in the cytosol. Acyl-[acyl-carrier-protein] synthetase  (n-C12:0) (EC 6.2.1.), encoded by k141_38_3 or (k141_38_3 and k141_8_5).
- Acyl carrier protein + ATP + Octanoate (n-C8:0) → AMP + Octanoyl-ACP (n-C8:0ACP) + Diphosphate in the cytosol. Acyl-[acyl-carrier-protein] synthetase  (n-C8:0) (EC 6.2.1.), encoded by k141_38_3 or (k141_38_3 and k141_8_5).
- H+ + Nicotinamide adenine dinucleotide phosphate - reduced + Trans-Oct-2-enoyl-[acyl-carrier protein] → Nicotinamide adenine dinucleotide phosphate + Octanoyl-ACP (n-C8:0ACP) in the cytosol. Enoyl-[acyl-carrier-protein] reductase (NADPH) (n-C8:0) (EC 2.3.1.86), encoded by k141_38_81.
- 2 D-Alanine + ATP ⇌ ADP + D-Alanyl-D-alanine + H+ + Phosphate in the cytosol. D-alanine-D-alanine ligase (reversible) (EC 6.3.2.4), encoded by k141_9_84.
- D-Alanyl-D-alanine + ATP + UDP-N-acetylmuramoyl-L-alanyl-D-gamma-glutamyl-meso-2,6-diaminopimelate → ADP + H+ + Phosphate + UDP-N-acetylmuramoyl-L-alanyl-D-glutamyl-meso-2,6-diaminopimeloyl-D-alanyl-D-alanine in the cytosol. UDP-N-acetylmuramoyl-L-alanyl-D-glutamyl-meso-2,6-diaminopimeloyl-D-alanyl-D-alanine synthetase (EC 6.3.2.10), encoded by k141_9_77.
- Undecaprenyl phosphate + UDP-N-acetylmuramoyl-L-alanyl-D-glutamyl-meso-2,6-diaminopimeloyl-D-alanyl-D-alanine → Undecaprenyl-diphospho-N-acetylmuramoyl-L-alanyl-D-glutamyl-meso-2,6-diaminopimeloyl-D-alanyl-D-alanine + UMP in the cytosol. Phospho-N-acetylmuramoyl-pentapeptide-transferase (meso-2,6-diaminopimelate) (EC 2.7.8.13), encoded by k141_9_78.
- UDP-N-acetyl-D-glucosamine + Undecaprenyl-diphospho-N-acetylmuramoyl-L-alanyl-D-glutamyl-meso-2,6-diaminopimeloyl-D-alanyl-D-alanine → H+ + Undecaprenyl-diphospho-N-acetylmuramoyl-(N-acetylglucosamine)-L-ala-D-glu-meso-2,6-diaminopimeloyl-D-ala-D-ala + UDP in the cytosol. UDP-N-acetylglucosamine-N-acetylmuramyl-(pentapeptide)pyrophosphoryl-undecaprenol N-acetylglucosamine transferase (EC 2.4.1.227), encoded by k141_9_82.
- ATP [cytosol] + Coenzyme A [cytosol] + Dodecanoate (n-C12:0) [periplasm] + H+ [periplasm] → AMP [cytosol] + Dodecanoyl-CoA (n-C12:0CoA) [cytosol] + H+ [cytosol] + Diphosphate [cytosol]. Fatty-acid-CoA ligase (dodecanoate transport via vectoral Co-A coupling), encoded by k141_38_3.
- Dodecanoyl-CoA (n-C12:0CoA) + H2O → Coenzyme A + Dodecanoate (n-C12:0) + H+ in the cytosol. Fatty-acid-CoA thioesterase (dodecanoate) (EC 3.1.2.2), no gene assigned.
- ATP [cytosol] + Coenzyme A [cytosol] + H+ [periplasm] + Tetradecanoate (n-C14:0) [periplasm] → AMP [cytosol] + H+ [cytosol] + Diphosphate [cytosol] + Tetradecanoyl-CoA (n-C14:0CoA) [cytosol]. Fatty-acid-CoA ligase (tetradecanoate transport via vectoral Co-A coupling), encoded by k141_38_3.
- H2O + Tetradecanoyl-CoA (n-C14:0CoA) → Coenzyme A + H+ + Tetradecanoate (n-C14:0) in the cytosol. Fatty-acid-CoA thioesterase (tetradecanoate) (EC 3.1.2.2), no gene assigned.
- ATP [cytosol] + Coenzyme A [cytosol] + H+ [periplasm] + Tetradecenoate (n-C14:1) [periplasm] → AMP [cytosol] + H+ [cytosol] + Diphosphate [cytosol] + Tetradecenoyl-CoA (n-C14:1CoA) [cytosol]. Fatty-acid-CoA ligase (tetradecenoate transport via vectoral Co-A coupling), encoded by k141_38_3.
- H2O + Tetradecenoyl-CoA (n-C14:1CoA) → Coenzyme A + H+ + Tetradecenoate (n-C14:1) in the cytosol. Fatty-acid-CoA thioesterase (tetradecenoate), no gene assigned.
- ATP [cytosol] + Coenzyme A [cytosol] + H+ [periplasm] + Hexadecanoate (n-C16:0) [periplasm] → AMP [cytosol] + H+ [cytosol] + Palmitoyl-CoA (n-C16:0CoA) [cytosol] + Diphosphate [cytosol]. Fatty-acid-CoA ligase (hexadecanoate transport via vectoral Co-A coupling), encoded by k141_38_3.
- H2O + Palmitoyl-CoA (n-C16:0CoA) → Coenzyme A + H+ + Hexadecanoate (n-C16:0) in the cytosol. Fatty-acid-CoA thioesterase (hexadecanoate) (EC 3.1.2.2, 3.1.2.22), no gene assigned.
- ATP [cytosol] + Coenzyme A [cytosol] + H+ [periplasm] + Hexadecenoate (n-C16:1) [periplasm] → AMP [cytosol] + H+ [cytosol] + Hexadecenoyl-CoA (n-C16:1CoA) [cytosol] + Diphosphate [cytosol]. Fatty-acid-CoA ligase (hexadecenoate transport via vectoral Co-A coupling), encoded by k141_38_3.
- H2O + Hexadecenoyl-CoA (n-C16:1CoA) → Coenzyme A + H+ + Hexadecenoate (n-C16:1) in the cytosol. Fatty-acid-CoA thioesterase (hexadecenoate), no gene assigned.
- ATP [cytosol] + Coenzyme A [cytosol] + H+ [periplasm] + Octadecanoate (n-C18:0) [periplasm] → AMP [cytosol] + H+ [cytosol] + Diphosphate [cytosol] + Stearoyl-CoA (n-C18:0CoA) [cytosol]. Fatty-acid-CoA ligase (octadecanoate transport via vectoral Co-A coupling), encoded by k141_38_3.
- H2O + Stearoyl-CoA (n-C18:0CoA) → Coenzyme A + H+ + Octadecanoate (n-C18:0) in the cytosol. Fatty-acid-CoA thioesterase (octadecanoate) (EC 3.1.2.2), no gene assigned.
- ATP [cytosol] + Coenzyme A [cytosol] + H+ [periplasm] + Octadecenoate (n-C18:1) [periplasm] → AMP [cytosol] + H+ [cytosol] + Octadecenoyl-CoA (n-C18:1CoA) [cytosol] + Diphosphate [cytosol]. Fatty-acid-CoA ligase (octadecenoate transport via vectoral Co-A coupling), encoded by k141_38_3.
- H2O + Octadecenoyl-CoA (n-C18:1CoA) → Coenzyme A + H+ + Octadecenoate (n-C18:1) in the cytosol. Fatty-acid-CoA thioesterase (octadecenoate), no gene assigned.
- ATP [cytosol] + Coenzyme A [cytosol] + H+ [periplasm] + Hexanoate (n-C6:0) [periplasm] → AMP [cytosol] + H+ [cytosol] + Hexanoyl-CoA (n-C6:0CoA) [cytosol] + Diphosphate [cytosol]. Fatty-acid-CoA ligase (hexanoate transport via vectoral Co-A coupling), encoded by k141_38_3.
- H2O + Hexanoyl-CoA (n-C6:0CoA) → Coenzyme A + H+ + Hexanoate (n-C6:0) in the cytosol. Fatty-acid-CoA thioesterase (hexanoate), no gene assigned.
- Acetyl-CoA + D-Glucosamine 1-phosphate → N-Acetyl-D-glucosamine 1-phosphate + Coenzyme A + H+ in the cytosol. Glucosamine-1-phosphate N-acetyltransferase (EC 2.3.1.157, 2.3.1.4), encoded by k141_31_31 or k141_33_210.
- N-Acetyl-D-glucosamine 1-phosphate + H+ + UTP → Diphosphate + UDP-N-acetyl-D-glucosamine in the cytosol. UDP-N-acetylglucosamine diphosphorylase (EC 2.7.7.23), encoded by k141_31_31 or k141_33_210.
- Phosphoenolpyruvate + UDP-N-acetyl-D-glucosamine → Phosphate + UDP-N-acetyl-3-O-(1-carboxyvinyl)-D-glucosamine in the cytosol. UDP-N-acetylglucosamine 1-carboxyvinyltransferase (EC 2.5.1.7), encoded by k141_50_115.
- H+ + Nicotinamide adenine dinucleotide phosphate - reduced + UDP-N-acetyl-3-O-(1-carboxyvinyl)-D-glucosamine → Nicotinamide adenine dinucleotide phosphate + UDP-N-acetylmuramate in the cytosol. UDP-N-acetylenolpyruvoylglucosamine reductase (EC 1.3.1.98), encoded by k141_38_259 or k141_9_83.
- L-Alanine + ATP + UDP-N-acetylmuramate → ADP + H+ + Phosphate + UDP-N-acetylmuramoyl-L-alanine in the cytosol. UDP-N-acetylmuramoyl-L-alanine synthetase (EC 6.3.2.8), encoded by k141_9_105 or k141_9_83.
- ATP + D-Glutamate + UDP-N-acetylmuramoyl-L-alanine → ADP + H+ + Phosphate + UDP-N-acetylmuramoyl-L-alanyl-D-glutamate in the cytosol. UDP-N-acetylmuramoyl-L-alanyl-D-glutamate synthetase (EC 6.3.2.9), encoded by k141_9_79.
- Meso-2,6-Diaminoheptanedioate + ATP + UDP-N-acetylmuramoyl-L-alanyl-D-glutamate → ADP + H+ + Phosphate + UDP-N-acetylmuramoyl-L-alanyl-D-gamma-glutamyl-meso-2,6-diaminopimelate in the cytosol. UDP-N-acetylmuramoyl-L-alanyl-D-glutamyl-meso-2,6-diaminopimelate synthetase (EC 6.3.2.13), encoded by k141_9_76.
- D-Glucose 1-phosphate + H+ + UTP → Diphosphate + UDPglucose in the cytosol. UTP-glucose-1-phosphate uridylyltransferase (irreversible) (EC 2.7.7.64, 2.7.7.9), encoded by k141_31_31 or k141_35_38 or k141_50_135.
- H2O + 1D-myo-Inositol 1-phosphate → Myo-Inositol + Phosphate in the cytosol. Myo-inositol 1-phosphatase (EC 3.1.3.25), encoded by k141_14_43.
- D-Glucosamine 1-phosphate ⇌ D-Glucosamine 6-phosphate in the cytosol. Phosphoglucosamine mutase (EC 5.4.2.10), encoded by k141_44_172.
- H2O + Undecaprenyl diphosphate → H+ + Phosphate + Undecaprenyl phosphate in the cytosol. Undecaprenyl-diphosphatase, encoded by k141_50_109.
- H2O + Undecaprenyl diphosphate → H+ + Phosphate + Undecaprenyl phosphate in the extracellular space. Undecaprenyl-diphosphatase (periplasm), encoded by k141_50_109.
- D-Fructose 6-phosphate + L-Glutamine → D-Glucosamine 6-phosphate + L-Glutamate in the cytosol. Glutamine-fructose-6-phosphate transaminase (EC 2.6.1.16), no gene assigned.
- GDP-D-mannose + H2O → GMP + 2 H+ + D-Mannose 1-phosphate in the cytosol. GDP-mannose phyrophosphatase (EC 3.6.1.-, 3.6.1.21), no gene assigned.
- GDP + H+ + D-Mannose 1-phosphate → GDP-D-mannose + Phosphate in the cytosol. Mannose-1-phosphate guanylyltransferase (GDP) (EC 2.7.7.22), encoded by k141_50_135 or k141_6_51.

Subsystem: Cell Envelope Biosynthesis